Fatty acid transfer reactions in an organism or community that the file does not name
Subsystem of workspaceFinalTests12thSep (franciscozorrilla/Chalmers-iGEM2018), a genome-scale metabolic model of an organism or community that the file does not name. It holds 9 reactions and 12 genes.

1. HMR_0709, EC 3.1.2.2, 3.1.2.22
   H2O + palmitoyl-CoA -> CoA + palmitate  (system)
   Genes: ACOT7 or ACOT2 or BAAT or ACOT4 or ACOT1 or ACOT6 or ENSG00000205794 or ACOT7 or ACOT2 or PPT1 or BAAT or ACOT4 or ACOT1 or ACOT6 or ENSG00000205794 or PPT2

2. HMR_2172, EC 3.1.2.14, 3.1.2.21
   dodecanoyl-[ACP] + H2O -> [ACP] + lauric acid  (system)
   Genes: OLAH or FASN

3. HMR_2150, EC 2.3.1.85
   [ACP] + acetyl-CoA -> acetyl-[ACP] + CoA  (system)
   Genes: FASN

4. HMR_2151, EC 2.3.1.85, 2.3.1.39
   [ACP] + malonyl-CoA -> CoA + malonyl-[ACP]  (system)
   Genes: MCAT or FASN

5. HMR_2177, EC 3.1.2.14, 2.3.1.85
   H2O + tetradecanoyl-[ACP] -> [ACP] + myristic acid  (system)
   Genes: OLAH or FASN

6. HMR_2182, EC 3.1.2.14, 2.3.1.85
   H2O + hexadecanoyl-[ACP] -> [ACP] + palmitate  (system)
   Genes: OLAH or FASN

7. HMR_2248, EC 3.1.2.14, 2.3.1.85
   H2O + tridecanoyl-[ACP] -> [ACP] + tridecylic acid  (system)
   Genes: OLAH or FASN

8. HMR_2253, EC 3.1.2.14, 2.3.1.85
   H2O + pentadecanoyl-[ACP] -> [ACP] + pentadecylic acid  (system)
   Genes: OLAH or FASN

9. HMR_2258, EC 3.1.2.14, 2.3.1.85
   H2O + heptadecanoyl-[ACP] -> [ACP] + margaric acid  (system)
   Genes: OLAH or FASN

Genes: ACOT7, ACOT2, BAAT, ACOT4, ACOT1, ACOT6, ENSG00000205794, PPT1, PPT2, FASN, MCAT, OLAH